One subsystem of 939 (emmaatlls/git_repository_emma), a genome-scale metabolic model of an organism or community that the file does not name: 3 reactions and 4 genes.
The model file names no subsystems; reactions are grouped by the subsystem or pathway that their identifiers have in BiGG, VMH, KEGG or MetaCyc, so a group may be only a fragment of its pathway.

reaction | equation | compartment | EC | gene rule | PMID
Adenylate kinase (d form) | DAMP + DATP <=> 2 DADP | cytosol | - | GFFONJ_03686 | -
3'-Phospho-5'-adenylyl sulfate 3'-phosphohydrolase | H2O + 3'-Phosphoadenylyl sulfate => Adenosine 5'-phosphosulfate + Phosphate | cytosol | 3.1.3.7 | GFFONJ_00269 | -
Sulfate adenylyltransferase | ATP + H+ + Sulfate => Adenosine 5'-phosphosulfate + Diphosphate | cytosol | 2.7.7.4 | GFFONJ_03269 or GFFONJ_03270 or (GFFONJ_03269 and GFFONJ_03270) | -

Subsystem: Nucleotides